S87_minglc_871_04-11-2021 (andreas-wagner-uzh/community-assembly-2022): Benzoate degradation
Organism: an organism or community that the file does not name
12 reactions.
The model file names no subsystems; reactions are grouped by the subsystem or pathway that their identifiers have in BiGG, VMH, KEGG or MetaCyc, so a group may be only a fragment of its pathway.

- NADPH + O2 + H+ + Benzoate → NADP + cis-1,2-dihydroxybenzoate in the cytosol. rxn03898, no gene assigned.
- 4-Carboxy-2-hydroxymuconate semialdehyde → 2-Hydroxy-2-hydropyrone-4,6-dicarboxylate in the cytosol. 2-Hydroxy-2-hydropyrone-4,6-dicarboxylate lyase (decyclizing), no gene assigned.
- NAD + 2-Hydroxy-2-hydropyrone-4,6-dicarboxylate → NADH + H+ + 2-Pyrone-4,6-dicarboxylate in the cytosol. 2-Hydroxy-2-hydropyrone-4,6-dicarboxylate:NAD+ 6-oxidoreductase, no gene assigned.
- 4-Carboxymuconolactone ⇌ 3-Carboxy-cis,cis-muconate in the cytosol. 2-Carboxy-2,5-dihydro-5-oxofuran-2-acetate lyase (decyclizing), no gene assigned.
- O2 + Catechol → 2-Hydroxymuconic semialdehyde in the cytosol. Catechol:oxygen 2,3-oxidoreductase(decyclizing), no gene assigned.
- H2O + NAD + 2-Hydroxymuconic semialdehyde → NADH + H+ + 2-Hydroxymuconate in the cytosol. 2-Hydroxymuconate semialdehyde:NAD+ 6-oxidoreductase, no gene assigned.
- H2O + 2-Hydroxymuconic semialdehyde → for + op4en in the cytosol. 2-hydroxymuconic semi-aldehyde, no gene assigned.
- ATP + CoA + 4hbz → PPi + AMP + 4-Hydroxybenzoyl-CoA in the cytosol. 4-Hydroxybenzoate:CoA ligase (AMP-forming), no gene assigned.
- H2O + 4-Carboxy-2-hydroxymuconate semialdehyde → for + 4-Methylene-2-oxoglutarate in the cytosol. rxn11610, no gene assigned.
- NADPH + O2 + H+ + 4hbz → H2O + NADP + CO2 + Quinol in the cytosol. 4-hydroxybenzoate,NADPH:oxygen oxidoreductase (1-hydroxylating,, no gene assigned.
- NADP + 3hbcoa → NADPH + H+ + aacoa in the cytosol. (S)-3-Hydroxybutanoyl-CoA:NADP+ oxidoreductase, no gene assigned.
- NADH + O2 + H+ + Benzoate → NAD + cis-1,2-dihydroxybenzoate in the cytosol. benzoate 1,2-dioxygenase, no gene assigned.